beta-Alanine metabolism in Kamptonema formosum PCC 6407
Subsystem of Oscillatoria_formosa_PCC_6407_net_KBase_model (jackmeersman/ComputationalBiologyResearch), a genome-scale metabolic model of Kamptonema formosum PCC 6407. It holds 5 reactions and 15 genes.
The model file names no subsystems; reactions are grouped by the subsystem or pathway that their identifiers have in BiGG, VMH, KEGG or MetaCyc, so a group may be only a fragment of its pathway.

reaction | equation | compartment | EC | gene rule | PMID
N-Acetyl-beta-alanine amidohydrolase | H2O + N-Acetyl-beta-alanine <-> Acetate + beta-Alanine | cytosol_0 | 3.5.1.21 | kb|g.32187.CDS.5198 | -
L-Alanine:3-oxopropanoate aminotransferase | L-Alanine + 3-Oxopropanoate <-> Pyruvate + beta-Alanine | cytosol_0 | 2.6.1.18 | kb|g.32187.CDS.2449 | -
3 aminopropanal NAD oxidoreductase | NADH + 2 H+ + beta-Alanine <-> H2O + NAD + 3-Aminopropanal | cytosol_0 | 1.2.1.-, 1.2.1.19, 1.2.1.3 | kb|g.32187.CDS.3188 | -
Pantoate beta alanine ligase AMP forming | ATP + beta-Alanine + Pantoate -> PPi + AMP + 2 H+ + PAN | cytosol_0 | 6.3.2.1 | kb|g.32187.CDS.5416 | -
beta alanyl CoA ammonia lyase acryloyl CoA forming | beta-Alanyl-CoA <-> NH3 + Acrylyl-CoA | cytosol_0 | 4.3.1.6 | kb|g.32187.CDS.2748 or kb|g.32187.CDS.5143 or kb|g.32187.CDS.2826 or kb|g.32187.CDS.286 or kb|g.32187.CDS.5567 or kb|g.32187.CDS.2189 or kb|g.32187.CDS.5851 or kb|g.32187.CDS.4594 or kb|g.32187.CDS.2356 or kb|g.32187.CDS.5265 or kb|g.32187.CDS.2354 | -